One subsystem of KBase model GCF_000007705.1, a genome-scale metabolic model of Chromobacterium violaceum ATCC 12472: 58 reactions and 40 genes.
The model file names no subsystems; reactions are grouped by the subsystem or pathway that their identifiers have in BiGG, VMH, KEGG or MetaCyc, so a group may be only a fragment of its pathway.

1. ATP:CMP phosphotransferase, EC 2.7.4.14, 2.7.4.25
   ATP + CMP + H+ ⇌ ADP + CDP  (cytosol)
   Genes: cmk

2. 2'-Deoxycytidine diphosphate:oxidized-thioredoxin 2'-oxidoreductase, EC 1.17.4.1
   CDP + trdrd → H2O + dCDP + trdox  (cytosol)
   Genes: CV_RS11170 or CV_RS11190

3. ATP:dCDP phosphotransferase, EC 2.7.4.6
   ATP + dCDP ⇌ ADP + dCTP  (cytosol)
   Genes: ndk

4. dCTP:cytidine 5'-phosphotransferase, EC 2.7.1.48
   dCTP + Cytidine ⇌ CMP + H+ + dCDP  (cytosol)
   Genes: udk

5. ATP:dCMP phosphotransferase, EC 2.7.4.14, 2.7.4.25
   ATP + H+ + dCMP ⇌ ADP + dCDP  (cytosol)
   Genes: cmk

6. dCTP:uridine 5'-phosphotransferase, EC 2.7.1.48
   Uridine + dCTP ⇌ H+ + UMP + dCDP  (cytosol)
   Genes: udk

7. dATP:uridine 5'-phosphotransferase, EC 2.7.1.48
   dATP + Uridine ⇌ H+ + UMP + dADP  (cytosol)
   Genes: udk

8. UDP-glucose glucophosphohydrolase, EC 3.6.1.45, 3.6.1.8, 3.6.1.9
   H2O + UDP-glucose ⇌ 2 H+ + Glucose-1-phosphate + UMP  (cytosol)
   Genes: ushA

9. dTTP:uridine 5'-phosphotransferase, EC 2.7.1.48
   Uridine + TTP ⇌ H+ + UMP + dTDP  (cytosol)
   Genes: udk

10. Uridine 5'-monophosphate phosphohydrolase, EC 3.1.3.5
   H2O + UMP → Phosphate + Uridine  (cytosol)
   Genes: ushA and CV_RS15125

11. UTP:uridine 5'-phosphotransferase, EC 2.7.1.48
   UTP + Uridine ⇌ UDP + H+ + UMP  (cytosol)
   Genes: udk

12. dGTP:uridine 5'-phosphotransferase, EC 2.7.1.48
   dGTP + Uridine ⇌ H+ + UMP + dGDP  (cytosol)
   Genes: udk

13. GTP:uridine 5'-phosphotransferase, EC 2.7.1.48
   GTP + Uridine ⇌ GDP + H+ + UMP  (cytosol)
   Genes: udk

14. ATP:uridine 5'-phosphotransferase, EC 2.7.1.48
   ATP + Uridine ⇌ ADP + H+ + UMP  (cytosol)
   Genes: udk

15. dUTP:uridine 5'-phosphotransferase, EC 2.7.1.48
   Uridine + dUTP ⇌ H+ + UMP + dUDP  (cytosol)
   Genes: udk

16. ITP:uridine 5'-phosphotransferase, EC 2.7.1.48
   ITP + Uridine ⇌ H+ + IDP + UMP  (cytosol)
   Genes: udk

17. ITP:cytidine 5'-phosphotransferase, EC 2.7.1.48
   ITP + Cytidine ⇌ CMP + H+ + IDP  (cytosol)
   Genes: cmk

18. dUTP:cytidine 5'-phosphotransferase, EC 2.7.1.48
   dUTP + Cytidine ⇌ CMP + H+ + dUDP  (cytosol)
   Genes: udk

19. ATP:dUDP phosphotransferase, EC 2.7.4.6
   ATP + dUDP ⇌ ADP + dUTP  (cytosol)
   Genes: ndk

20. dUTP nucleotidohydrolase, EC 3.6.1.19, 3.6.1.23
   H2O + dUTP → PPi + 2 H+ + dUMP  (cytosol)
   Genes: dut

21. ATP:deoxyuridine 5'-phosphotransferase, EC 2.7.1.21
   ATP + Deoxyuridine ⇌ ADP + H+ + dUMP  (cytosol)
   Genes: CV_RS11450

22. 2'-Deoxyuridine 5'-monophosphate phosphohydrolase, EC 3.1.3.5
   H2O + dUMP → Phosphate + Deoxyuridine  (cytosol)
   Genes: (ushA and CV_RS15125) or surE

23. deoxyuridine:orthophosphate 2-deoxy-D-ribosyltransferase, EC 2.4.2.1, 2.4.2.23, 2.4.2.3
   Phosphate + Deoxyuridine ⇌ Uracil + deoxyribose-1-phosphate  (cytosol)
   Genes: deoD and CV_RS20255

24. uracil hydro-lyase (adding D-ribose 5-phosphate;pseudouridine-5'-phosphate-forming), EC 3.2.-.-, 4.2.1.70
   Uracil + ribose-5-phosphate → H2O + Pseudouridine 5'-phosphate  (cytosol)
   Genes: (CV_RS11760 and truB and truA) or (CV_RS08910 and CV_RS01880 and CV_RS18125 and CV_RS16695 and CV_RS05685 and CV_RS18560 and rluD)

25. UMP:diphosphate phospho-alpha-D-ribosyltransferase, EC 2.4.2.9
   Uracil + PRPP → PPi + H+ + UMP  (cytosol)
   Genes: upp

26. thymidine:phosphate deoxy-alpha-D-ribosyltransferase, EC 2.4.2.2, 2.4.2.4
   Phosphate + Thymidine ⇌ Thymine + deoxyribose-1-phosphate  (cytosol)
   Genes: deoA

27. 5,10-Methylenetetrahydrofolate:dUMP C-methyltransferase, EC 2.1.1.45
   5-10-Methylenetetrahydrofolate + dUMP → dTMP + Dihydrofolate  (cytosol)
   Genes: CV_RS05065

28. Thymidylate 5'-phosphohydrolase, EC 3.1.3.35, 3.1.3.5
   H2O + dTMP → Phosphate + Thymidine  (cytosol)
   Genes: ushA and CV_RS15125

29. ATP:thymidine 5'-phosphotransferase, EC 2.7.1.21
   ATP + Thymidine ⇌ ADP + H+ + dTMP  (cytosol)
   Genes: CV_RS11450

30. ATP:dTMP phosphotransferase, EC 2.7.4.12, 2.7.4.13, 2.7.4.9
   ATP + H+ + dTMP ⇌ ADP + dTDP  (cytosol)
   Genes: tmk

31. dTTP:cytidine 5'-phosphotransferase, EC 2.7.1.48
   TTP + Cytidine ⇌ CMP + H+ + dTDP  (cytosol)
   Genes: udk

32. ATP:dTDP phosphotransferase, EC 2.7.4.6
   ATP + dTDP ⇌ ADP + TTP  (cytosol)
   Genes: ndk

33. dGTP:cytidine 5'-phosphotransferase, EC 2.7.1.48
   dGTP + Cytidine ⇌ CMP + H+ + dGDP  (cytosol)
   Genes: udk

34. dATP:cytidine 5'-phosphotransferase, EC 2.7.1.48
   dATP + Cytidine ⇌ CMP + H+ + dADP  (cytosol)
   Genes: udk

35. dCTP aminohydrolase, EC 3.5.4.13
   H2O + H+ + dCTP → NH3 + dUTP  (cytosol)
   Genes: dcd

36. NADPH:oxidized-thioredoxin oxidoreductase, EC 1.6.4.5, 1.8.1.9
   NADPH + H+ + trdox ⇌ NADP + trdrd  (cytosol)
   Genes: trxB and CV_RS12190

37. 2'-Deoxyuridine 5'-triphosphate:oxydized-thioredoxin 2'-oxidoreductase, EC 1.17.4.2
   CTP + trdrd → H2O + dCTP + trdox  (cytosol)
   Genes: nrdD

38. 2'-Deoxyuridine 5'-triphosphate:oxydized-thioredoxin 2'-oxidoreductase, EC 1.17.4.2
   UTP + trdrd → H2O + dUTP + trdox  (cytosol)
   Genes: nrdD

39. 2'-Deoxyuridine 5'-diphosphate:oxidized-thioredoxin 2'-oxidoreductase, EC 1.17.4.1
   UDP + trdrd → H2O + dUDP + trdox  (cytosol)
   Genes: CV_RS11170 or CV_RS11190

40. ATP:CDP phosphotransferase, EC 2.7.4.6
   ATP + CDP ⇌ ADP + CTP  (cytosol)
   Genes: ndk

41. UTP:ammonia ligase(ADP-forming), EC 6.3.4.2
   ATP + NH3 + UTP ⇌ ADP + Phosphate + CTP + 2 H+  (cytosol)
   Genes: CV_RS17045

42. CTP aminohydrolase, EC 3.5.4.13
   H2O + CTP + H+ → NH3 + UTP  (cytosol)
   Genes: dcd

43. UTP:L-glutamine amido-ligase (ADP-forming), EC 6.3.4.2
   H2O + ATP + L-Glutamine + UTP → ADP + Phosphate + L-Glutamate + CTP + 2 H+  (cytosol)
   Genes: CV_RS17045

44. UTP:cytidine 5'-phosphotransferase, EC 2.7.1.48
   UTP + Cytidine ⇌ UDP + CMP + H+  (cytosol)
   Genes: udk

45. ATP:UDP phosphotransferase, EC 2.7.4.6
   ATP + UDP ⇌ ADP + UTP  (cytosol)
   Genes: ndk

46. 2'-Deoxycytidine 5'-monophosphate phosphohydrolase, EC 3.1.3.-, 3.1.3.5
   H2O + dCMP → Phosphate + Deoxycytidine  (cytosol)
   Genes: ushA and CV_RS15125

47. Deoxycytidine aminohydrolase, EC 3.5.4.14, 3.5.4.5
   H2O + H+ + Deoxycytidine → NH3 + Deoxyuridine  (cytosol)
   Genes: CV_RS12565

48. Orotidine-5'-phosphate:diphosphate phospho-alpha-D-ribosyl-transferase, EC 2.4.2.10
   PRPP + Orotate → PPi + H+ + Orotidylic acid  (cytosol)
   Genes: pyrE

49. orotidine-5'-phosphate carboxy-lyase (UMP-forming), EC 4.1.1.23
   H+ + Orotidylic acid → CO2 + UMP  (cytosol)
   Genes: pyrF

50. (S)-Dihydroorotate amidohydrolase, EC 3.5.2.3
   H2O + S-Dihydroorotate ⇌ H+ + N-Carbamoyl-L-aspartate  (cytosol)
   Genes: pyrC

51. 2',3'-Cyclic CMP 3'-nucleotidohydrolase, EC 3.1.4.16
   H2O + 2',3'-Cyclic CMP → H+ + 3'-CMP  (cytosol)
   Genes: CV_RS01380

52. Cytidine-5'-monophosphate phosphohydrolase, EC 3.1.3.5, 3.1.3.91
   H2O + CMP → Phosphate + Cytidine  (cytosol)
   Genes: ushA and CV_RS15125

53. GTP:cytidine 5'-phosphotransferase, EC 2.7.1.-, 2.7.1.48
   GTP + Cytidine ⇌ GDP + CMP + H+  (cytosol)
   Genes: udk

54. ATP:cytidine 5'-phosphotransferase, EC 2.7.1.-, 2.7.1.213, 2.7.1.48
   ATP + Cytidine ⇌ ADP + CMP + H+  (cytosol)
   Genes: udk

55. Cytidine aminohydrolase, EC 3.5.4.5
   H2O + H+ + Cytidine → NH3 + Uridine  (cytosol)
   Genes: CV_RS12565

56. 2',3'-Cyclic UMP 3'-nucleotidohydrolase, EC 3.1.4.16
   H2O + 2',3'-Cyclic UMP → H+ + 3'-UMP  (cytosol)
   Genes: CV_RS01380

57. hydrogen-carbonate:L-glutamine amido-ligase (ADP-forming, carbamate-phosphorylating), EC 6.3.5.5
   H2O + 2 ATP + L-Glutamine + H2CO3 → 2 ADP + Phosphate + L-Glutamate + 2 H+ + Carbamoylphosphate  (cytosol)
   Genes: carB and carA

58. Carbamoyl-phosphate:L-aspartate carbamoyltransferase, EC 2.1.3.2
   L-Aspartate + Carbamoylphosphate → Phosphate + H+ + N-Carbamoyl-L-aspartate  (cytosol)
   Genes: pyrB or pyrI

Genes: cmk, ndk, udk, ushA, CV_RS15125, nrdD, pyrF, pyrE, pyrC, CV_RS01380, deoA, CV_RS11450, CV_RS11760, truB, truA, CV_RS08910, CV_RS01880, CV_RS18125, CV_RS16695, CV_RS05685, CV_RS18560, rluD, upp, CV_RS17045, pyrB, pyrI, dcd, carB, carA, CV_RS12565, CV_RS11170, CV_RS11190, surE, deoD, CV_RS20255, dut, tmk, trxB, CV_RS12190, CV_RS05065

Subsystem: Pyrimidine metabolism